AGORA2 Helicobacter pylori R32b: Glycerophospholipid metabolism (part 1 of 2)
Organism: Helicobacter pylori R32b
143 reactions and 31 genes.
Reactions are grouped by the subsystem they have in other AGORA2 strains.

- S-Adenosyl-L-homocysteine + H2O → Adenine + S-Ribosyl-L-homocysteine in the cytoplasm. S-adenosylhomocysteine nucleosidase (EC 3.2.2.9), no gene assigned.
- 14-methyl-hexa-decanoyl-ACP + CoA ⇌ acyl carrier protein + fa12coa,Anteiso-C17:0 CoA Anteisoheptadecanoyl-CoA in the cytoplasm. 14-methyl-hexa-decanoyl-ACP[acyl-carrier-protein] transferase (EC 2.3.1.180), encoded by OUG_RS07205 or WP_001199037.1. MetaNetX MNXR53361.
- 2-methylbutanoyl-CoA(4-) + acyl carrier protein ⇌ 2-methylbutanoyl-ACP,2-methylbutyryl-ACP + CoA in the cytoplasm. 2-methylbutanoyl-CoA[acyl-carrier-protein] transferase (EC 2.3.1.180), encoded by OUG_RS07205 or WP_001199037.1. MetaNetX MNXR53357.
- 12-methyl-tetra-decanoyl-ACP + CoA ⇌ acyl carrier protein + fa4coa,Anteiso-C15:0 CoA Anteisopentadecanoyl-CoA in the cytoplasm. 12-methyl-tetra-decanoyl-ACP[acyl-carrier-protein] transferase (EC 2.3.1.180), encoded by WP_001199037.1 or OUG_RS07205. MetaNetX MNXR53360.
- acyl carrier protein + isobutyryl-CoA(4-) ⇌ 2-methylpropionyl-ACP,isobutyryl-ACP + CoA in the cytoplasm. 2-methylpropionyl-CoA[acyl-carrier-protein] transferase (EC 2.3.1.180), encoded by OUG_RS07205 or WP_001199037.1. MetaNetX MNXR53359.
- 14-methyl-pentadecanoyl-ACP + CoA ⇌ acyl carrier protein + fa6coa,Iso-C16:0 CoA Isohexadecanoyl-CoA in the cytoplasm. 14-methyl-pentadecanoyl-ACP[acyl-carrier-protein] transferase (EC 2.3.1.180), encoded by WP_001199037.1 or OUG_RS07205. MetaNetX MNXR53365.
- 15-methyl-hexa-decanoyl-ACP + CoA ⇌ acyl carrier protein + fa11coa, Iso-C17:0 CoA Isoheptadecanoyl-CoA in the cytoplasm. 15-methyl-hexa-decanoyl-ACP[acyl-carrier-protein] transferase (EC 2.3.1.180), encoded by WP_001199037.1 or OUG_RS07205. MetaNetX MNXR53363.
- 13-methyl-tetra-decanoyl-ACP + CoA ⇌ acyl carrier protein + fa3coa,Iso-C15:0 CoA Isopentadecanoyl-CoA in the cytoplasm. 13-methyl-tetra-decanoyl-ACP[acyl-carrier-protein] transferase (EC 2.3.1.180), encoded by WP_001199037.1 or OUG_RS07205. MetaNetX MNXR53362.
- 12-methyl-tridecanoyl-ACP + CoA ⇌ acyl carrier protein + fa1coa,Iso-C14:0 CoA Isotetradecanoyl-CoA in the cytoplasm. 12-methyl-tridecanoyl-ACP[acyl-carrier-protein] transferase (EC 2.3.1.180), encoded by WP_001199037.1 or OUG_RS07205. MetaNetX MNXR53364.
- acyl carrier protein + Isovaleryl-CoA ⇌ 3-methylbutanoyl-ACP,isovaleryl-ACP + CoA in the cytoplasm. 3-methylbutanoyl-CoA[acyl-carrier-protein] transferase (EC 2.3.1.180), encoded by WP_001199037.1 or OUG_RS07205. MetaNetX MNXR53358.
- acyl carrier protein + Malonyl-CoA → CoA + Malonyl-[acyl-carrier protein] in the cytoplasm. Malonyl CoAacyl carrier protein S malonyltransferase, encoded by WP_001199037.1 or OUG_RS07205.
- CoA + Palmitoyl-ACP (n-C16:0ACP) ⇌ acyl carrier protein + Palmitoyl-CoA (n-C16:0CoA) in the cytoplasm. hexadecanoyl-ACP[acyl-carrier-protein] transferase (EC 2.3.1.180), encoded by WP_001199037.1 or OUG_RS07205. MetaNetX MNXR78083.
- CoA + Octadecanoyl-ACP (n-C18:0ACP) ⇌ acyl carrier protein + Stearoyl-CoA (n-C18:0CoA) in the cytoplasm. stearyl-ACP[acyl-carrier-protein] transferase (EC 2.3.1.180), encoded by WP_001199037.1 or OUG_RS07205. MetaNetX MNXR53368.
- CoA + Myristoyl-ACP (n-C14:0ACP) ⇌ acyl carrier protein + Tetradecanoyl-CoA (n-C14:0CoA) in the cytoplasm. tetradecanoyl-ACP[acyl-carrier-protein] transferase (EC 2.3.1.180), encoded by WP_001199037.1 or OUG_RS07205. MetaNetX MNXR53366.
- 1-tetradecanoyl-sn-glycerol 3-phosphate + Tetradecanoyl-CoA (n-C14:0CoA) → CoA + 1,2-ditetradecanoyl-sn-glycerol 3-phosphate in the cytoplasm. myristoyl-1-acylglycerol-3-phosphate O-acyltransferase (EC 2.3.1.51), encoded by WP_000841222.1 or OUG_RS09815. MetaNetX MNXR94333.
- CTP + H+ + 1,2-ditetradecanoyl-sn-glycerol 3-phosphate → CDP-1,2-ditetradecanoylglycerol + Diphosphate in the cytoplasm. CDP-diacylglycerol synthetase (n-C14:0) (EC 2.7.7.41), encoded by WP_000656881.1 or OUG_RS06600. MetaNetX MNXR82152.
- CDP-1,2-ditetradecanoylglycerol + H2O → CMP + 2 H+ + 1,2-ditetradecanoyl-sn-glycerol 3-phosphate in the cytoplasm. CDP-Diacylglycerol pyrophostatase (n-C14:0) (EC 3.6.1.26), encoded by OUG_RS05320. MetaNetX MNXR81884.
- CDP-1,2-ditetradecanoylglycerol + Glycerol 3-phosphate → CMP + H+ + Phosphatidylglycerophosphate (ditetradecanoyl, n-C14:0) in the cytoplasm. Phosphatidylglycerol synthase (n-C14:0) (EC 2.7.8.5), encoded by OUG_RS05545 or WP_001912538.1. MetaNetX MNXR69693.
- H2O + Phosphatidylglycerophosphate (ditetradecanoyl, n-C14:0) → Phosphatidylglycerol (ditetradecanoyl, n-C14:0) + phosphate in the cytoplasm. phosphatidylglycerol phosphate phosphatase (n-C14:0) (EC 3.1.3.27), encoded by OUG_RS04660 or WP_000357327.1. MetaNetX MNXR94243.
- CDP-1,2-ditetradecanoylglycerol + L-serine → CMP + H+ + phosphatidylserine (ditetradecanoyl, n-C14:0) in the cytoplasm. Phosphatidylserine syntase (n-C14:0) (EC 2.7.8.8), encoded by WP_001122199.1 or OUG_RS05820. MetaNetX MNXR69813.
- H+ + phosphatidylserine (ditetradecanoyl, n-C14:0) → CO2 + phosphatidylethanolamine (ditetradecanoyl, n-C14:0) in the cytoplasm. Phosphatidylserine decarboxylase (n-C14:0) (EC 4.1.1.65), encoded by WP_000226169.1. MetaNetX MNXR69802.
- 1-octadecanoyl-sn-glycerol 3-phosphate + Stearoyl-CoA (n-C18:0CoA) → CoA + 1,2-dioctadecanoyl-sn-glycerol 3-phosphate in the cytoplasm. stearoyl-1-acylglycerol-3-phosphate O-acyltransferase (EC 2.3.1.51), encoded by OUG_RS09815 or WP_000841222.1. MetaNetX MNXR94334.
- CTP + H+ + 1,2-dioctadecanoyl-sn-glycerol 3-phosphate → CDP-1,2-dioctadecanoylglycerol + Diphosphate in the cytoplasm. CDP-diacylglycerol synthetase (n-C18:0) (EC 2.7.7.41), encoded by WP_000656881.1 or OUG_RS06600. MetaNetX MNXR82154.
- CDP-1,2-dioctadecanoylglycerol + H2O → CMP + 2 H+ + 1,2-dioctadecanoyl-sn-glycerol 3-phosphate in the cytoplasm. CDP-Diacylglycerol pyrophostatase (n-C18:0) (EC 3.6.1.26), encoded by OUG_RS05320. MetaNetX MNXR81886.
- CDP-1,2-dioctadecanoylglycerol + Glycerol 3-phosphate → CMP + H+ + Phosphatidylglycerophosphate (dioctadecanoyl, n-C18:0) in the cytoplasm. Phosphatidylglycerol synthase (n-C18:0) (EC 2.7.8.5), encoded by OUG_RS05545 or WP_001912538.1. MetaNetX MNXR69698.
- H2O + Phosphatidylglycerophosphate (dioctadecanoyl, n-C18:0) → Phosphatidylglycerol (dioctadecanoyl, n-C18:0) + phosphate in the cytoplasm. phosphatidylglycerol phosphate phosphatase (n-C18:0) (EC 3.1.3.27), encoded by WP_000357327.1 or OUG_RS04660. MetaNetX MNXR69686.
- 2 Phosphatidylglycerol (dioctadecanoyl, n-C18:0) ⇌ cardiolipin (tetraoctadecanoyl, n-C18:0) + Glycerol in the cytoplasm. stearoyl-cardiolipin synthase (EC 2.7.8.-), no gene assigned. MetaNetX MNXR80555.
- 2 Phosphatidylglycerol (14-methyl-hexadecanoyl, anteiso-C17) ⇌ cardiolipin (14-methyl-hexadecanoyl, anteiso-C17) + Glycerol in the cytoplasm. anteisoheptadecanoyl-cardiolipin synthase (EC 2.7.8.-), no gene assigned. MetaNetX MNXR80557.
- 2 Phosphatidylglycerol (15-methyl-hexadecanoyl, iso-C17) ⇌ cardiolipin (15-methyl-hexadecanoyl, iso-C17) + Glycerol in the cytoplasm. isoheptadecanoyl-cardiolipin synthase (EC 2.7.8.-), no gene assigned. MetaNetX MNXR80556.
- ATP + Glycerol → ADP + Glycerol 3-phosphate + H+ in the cytoplasm. Glycerol Kinase (EC 2.7.1.30), no gene assigned. Rhea 21647; KEGG R00847; MetaNetX MNXR100348.
- Dodecanoyl-ACP (n-C12:0ACP) + Glycerol 3-phosphate → 1-acyl-sn-glycerol 3-phosphate(2-) + acyl carrier protein in the cytoplasm. glycerol-3-phosphate acyltransferase (C12:0) (EC 2.3.1.15), encoded by WP_001912332.1 or (OUG_RS02690 and OUG_RS06665). MetaNetX MNXR55513.
- 1-acyl-sn-glycerol 3-phosphate(2-) + Dodecanoyl-ACP (n-C12:0ACP) → acyl carrier protein + 1,2-didodecanoyl-sn-glycerol 3-phosphate in the cytoplasm. 1-tetradecanoyl-sn-glycerol 3-phosphate O-acyltransferase (n-C12:0) (EC 2.3.1.51), encoded by OUG_RS09815 or WP_000841222.1. MetaNetX MNXR68311.
- CTP + H+ + 1,2-didodecanoyl-sn-glycerol 3-phosphate → CDP-1,2-didodecanoylglycerol + Diphosphate in the cytoplasm. CDP-diacylglycerol synthetase (n-C12:0) (EC 2.7.7.41), encoded by WP_000656881.1 or OUG_RS06600. MetaNetX MNXR68647.
- CDP-1,2-didodecanoylglycerol + H2O → CMP + 2 H+ + 1,2-didodecanoyl-sn-glycerol 3-phosphate in the cytoplasm. CDP-Diacylglycerol pyrophostatase (n-C12:0) (EC 3.6.1.26), encoded by OUG_RS05320. MetaNetX MNXR68488.
- CDP-1,2-didodecanoylglycerol + Glycerol 3-phosphate → CMP + H+ + Phosphatidylglycerophosphate (didodecanoyl, n-C12:0) in the cytoplasm. Phosphatidylglycerol synthase (n-C12:0) (EC 2.7.8.5), encoded by OUG_RS05545 or WP_001912538.1. MetaNetX MNXR69692.
- H2O + Phosphatidylglycerophosphate (didodecanoyl, n-C12:0) → Phosphatidylglycerol (didodecanoyl, n-C12:0) + phosphate in the cytoplasm. phosphatidylglycerol phosphate phosphatase (n-C14:0) (EC 3.1.3.27), encoded by OUG_RS04660 or WP_000357327.1. MetaNetX MNXR69680.
- CDP-1,2-didodecanoylglycerol + L-serine → CMP + H+ + phosphatidylserine (didodecanoyl, n-C12:0) in the cytoplasm. Phosphatidylserine syntase (n-C12:0) (EC 2.7.8.8), encoded by OUG_RS05820 or WP_001122199.1. MetaNetX MNXR69812.
- H+ + phosphatidylserine (didodecanoyl, n-C12:0) → CO2 + phosphatidylethanolamine (didodecanoyl, n-C12:0) in the cytoplasm. Phosphatidylserine decarboxylase (n-C12:0) (EC 4.1.1.65), encoded by WP_000226169.1. MetaNetX MNXR84034.
- Glycerol 3-phosphate + Myristoyl-ACP (n-C14:0ACP) → 1-tetradecanoyl-sn-glycerol 3-phosphate + acyl carrier protein in the cytoplasm. glycerol-3-phosphate acyltransferase (C14:0) (EC 2.3.1.15), encoded by WP_001912332.1 or (OUG_RS06665 and OUG_RS02690). MetaNetX MNXR69065.
- 1-tetradecanoyl-sn-glycerol 3-phosphate + Myristoyl-ACP (n-C14:0ACP) → acyl carrier protein + 1,2-ditetradecanoyl-sn-glycerol 3-phosphate in the cytoplasm. 1-tetradecanoyl-sn-glycerol 3-phosphate O-acyltransferase (n-C14:0) (EC 2.3.1.51), encoded by WP_000841222.1 or OUG_RS09815. MetaNetX MNXR81582.
- Glycerol 3-phosphate + cis-tetradec-7-enoyl-[acyl-carrier protein] (n-C14:1) → 1-tetradec-7-enoyl-sn-glycerol 3-phosphate + acyl carrier protein in the cytoplasm. glycerol-3-phosphate acyltransferase (C14:1) (EC 2.3.1.15), encoded by WP_001912332.1 or (OUG_RS06665 and OUG_RS02690). MetaNetX MNXR69066.
- 1-tetradec-7-enoyl-sn-glycerol 3-phosphate + cis-tetradec-7-enoyl-[acyl-carrier protein] (n-C14:1) → acyl carrier protein + 1,2-ditetradec-7-enoyl-sn-glycerol 3-phosphate in the cytoplasm. 1-tetradec-7-enoyl-sn-glycerol 3-phosphate O-acyltransferase (n-C14:1) (EC 2.3.1.51), encoded by OUG_RS09815 or WP_000841222.1. MetaNetX MNXR68313.
- CTP + H+ + 1,2-ditetradec-7-enoyl-sn-glycerol 3-phosphate → CDP-1,2-ditetradec-7-enoylglycerol + Diphosphate in the cytoplasm. CDP-diacylglycerol synthetase (n-C14:1) (EC 2.7.7.41), encoded by OUG_RS06600 or WP_000656881.1. MetaNetX MNXR68649.
- CDP-1,2-ditetradec-7-enoylglycerol + H2O → CMP + 2 H+ + 1,2-ditetradec-7-enoyl-sn-glycerol 3-phosphate in the cytoplasm. CDP-Diacylglycerol pyrophostatase (n-C14:1) (EC 3.6.1.26), encoded by OUG_RS05320. MetaNetX MNXR68490.
- CDP-1,2-ditetradec-7-enoylglycerol + Glycerol 3-phosphate → CMP + H+ + Phosphatidylglycerophosphate (ditetradec-7-enoyl, n-C14:1) in the cytoplasm. Phosphatidylglycerol synthase (n-C14:1) (EC 2.7.8.5), encoded by OUG_RS05545 or WP_001912538.1. MetaNetX MNXR69694.
- H2O + Phosphatidylglycerophosphate (ditetradec-7-enoyl, n-C14:1) → Phosphatidylglycerol (ditetradec-7-enoyl, n-C14:1) + phosphate in the cytoplasm. phosphatidylglycerol phosphate phosphatase (n-C14:1) (EC 3.1.3.27), encoded by OUG_RS04660 or WP_000357327.1. MetaNetX MNXR94244.
- CDP-1,2-ditetradec-7-enoylglycerol + L-serine → CMP + H+ + phosphatidylserine (ditetradec-7-enoyl, n-C14:1) in the cytoplasm. Phosphatidylserine syntase (n-C14:1) (EC 2.7.8.8), encoded by OUG_RS05820 or WP_001122199.1. MetaNetX MNXR69814.
- H+ + phosphatidylserine (ditetradec-7-enoyl, n-C14:1) → CO2 + phosphatidylethanolamine (ditetradec-7-enoyl, n-C14:1) in the cytoplasm. Phosphatidylserine decarboxylase (n-C14:1) (EC 4.1.1.65), encoded by WP_000226169.1. MetaNetX MNXR94266.
- Glycerol 3-phosphate + Palmitoyl-ACP (n-C16:0ACP) → 1-hexadecanoyl-sn-glycerol 3-phosphate + acyl carrier protein in the cytoplasm. glycerol-3-phosphate acyltransferase (C16:0) (EC 2.3.1.15), encoded by WP_001912332.1 or (OUG_RS06665 and OUG_RS02690). MetaNetX MNXR69067.
- 1-hexadecanoyl-sn-glycerol 3-phosphate + Palmitoyl-CoA (n-C16:0CoA) → CoA + 1,2-dihexadecanoyl-sn-glycerol 3-phosphate in the cytoplasm. palmitoyl-1-acylglycerol-3-phosphate O-acyltransferase (EC 2.3.1.51), encoded by WP_000841222.1 or OUG_RS09815. MetaNetX MNXR94332.
- CTP + H+ + 1,2-dihexadecanoyl-sn-glycerol 3-phosphate → CDP-1,2-dihexadecanoylglycerol + Diphosphate in the cytoplasm. CDP-diacylglycerol synthetase (n-C16:0) (EC 2.7.7.41), encoded by WP_000656881.1 or OUG_RS06600. MetaNetX MNXR82153.
- CDP-1,2-dihexadecanoylglycerol + H2O → CMP + 2 H+ + 1,2-dihexadecanoyl-sn-glycerol 3-phosphate in the cytoplasm. CDP-Diacylglycerol pyrophostatase (n-C16:0) (EC 3.6.1.26), encoded by OUG_RS05320. MetaNetX MNXR81885.
- CDP-1,2-dihexadecanoylglycerol + Glycerol 3-phosphate → CMP + H+ + Phosphatidylglycerophosphate (dihexadecanoyl, n-C16:0) in the cytoplasm. Phosphatidylglycerol synthase (n-C16:0) (EC 2.7.8.5), encoded by OUG_RS05545 or WP_001912538.1. MetaNetX MNXR69695.
- H2O + Phosphatidylglycerophosphate (dihexadecanoyl, n-C16:0) → Phosphatidylglycerol (dihexadecanoyl, n-C16:0) + phosphate in the cytoplasm. phosphatidylglycerol phosphate phosphatase (n-C16:0) (EC 3.1.3.27), encoded by OUG_RS04660 or WP_000357327.1. MetaNetX MNXR69683.
- CDP-1,2-dihexadecanoylglycerol + L-serine → CMP + H+ + phosphatidylserine (dihexadecanoyl, n-C16:0) in the cytoplasm. Phosphatidylserine syntase (n-C16:0) (EC 2.7.8.8), encoded by WP_001122199.1 or OUG_RS05820. MetaNetX MNXR69815.
- H+ + phosphatidylserine (dihexadecanoyl, n-C16:0) → CO2 + phosphatidylethanolamine (dihexadecanoyl, n-C16:0) in the cytoplasm. Phosphatidylserine decarboxylase (n-C16:0) (EC 4.1.1.65), encoded by WP_000226169.1. MetaNetX MNXR69804.
- 1-hexadecanoyl-sn-glycerol 3-phosphate + Palmitoyl-ACP (n-C16:0ACP) → acyl carrier protein + 1,2-dihexadecanoyl-sn-glycerol 3-phosphate in the cytoplasm. 1-hexadecanoyl-sn-glycerol 3-phosphate O-acyltransferase (n-C16:0) (EC 2.3.1.51), encoded by WP_000841222.1 or OUG_RS09815. MetaNetX MNXR81583.
- Glycerol 3-phosphate + cis-hexadec-9-enoyl-[acyl-carrier protein] (n-C16:1) → 1-hexadec-9-enoyl-sn-glycerol 3-phosphate + acyl carrier protein in the cytoplasm. glycerol-3-phosphate acyltransferase (C16:1) (EC 2.3.1.15), encoded by WP_001912332.1 or (OUG_RS06665 and OUG_RS02690). MetaNetX MNXR82925.
- 1-hexadec-9-enoyl-sn-glycerol 3-phosphate + cis-hexadec-9-enoyl-[acyl-carrier protein] (n-C16:1) → acyl carrier protein + 1,2-dihexadec-9-enoyl-sn-glycerol 3-phosphate in the cytoplasm. 1-hexadec-7-enoyl-sn-glycerol 3-phosphate O-acyltransferase (n-C16:1) (EC 2.3.1.51), encoded by WP_000841222.1 or OUG_RS09815. MetaNetX MNXR81585.
- CTP + H+ + 1,2-dihexadec-9-enoyl-sn-glycerol 3-phosphate → CDP-1,2-dihexadec-9-enoylglycerol + Diphosphate in the cytoplasm. CDP-diacylglycerol synthetase (n-C16:1) (EC 2.7.7.41), encoded by OUG_RS06600 or WP_000656881.1. MetaNetX MNXR68652.
- CDP-1,2-dihexadec-9-enoylglycerol + H2O → CMP + 2 H+ + 1,2-dihexadec-9-enoyl-sn-glycerol 3-phosphate in the cytoplasm. CDP-Diacylglycerol pyrophostatase (n-C16:1) (EC 3.6.1.26), encoded by OUG_RS05320. MetaNetX MNXR68493.
- CDP-1,2-dihexadec-9-enoylglycerol + Glycerol 3-phosphate → CMP + H+ + Phosphatidylglycerophosphate (dihexadec-9-enoyl, n-C16:1) in the cytoplasm. Phosphatidylglycerol synthase (n-C16:1) (EC 2.7.8.5), encoded by WP_001912538.1 or OUG_RS05545. MetaNetX MNXR69697.
- H2O + Phosphatidylglycerophosphate (dihexadec-9-enoyl, n-C16:1) → Phosphatidylglycerol (dihexadec-9-enoyl, n-C16:1) + phosphate in the cytoplasm. phosphatidylglycerol phosphate phosphatase (n-C16:1) (EC 3.1.3.27), encoded by OUG_RS04660 or WP_000357327.1. MetaNetX MNXR69685.
- CDP-1,2-dihexadec-9-enoylglycerol + L-serine → CMP + H+ + phosphatidylserine (dihexadec-9-enoyl, n-C16:1) in the cytoplasm. Phosphatidylserine syntase (n-C16:1) (EC 2.7.8.8), encoded by OUG_RS05820 or WP_001122199.1. MetaNetX MNXR69816.
- H+ + phosphatidylserine (dihexadec-9-enoyl, n-C16:1) → CO2 + phosphatidylethanolamine (dihexadec-9enoyl, n-C16:1) in the cytoplasm. Phosphatidylserine decarboxylase (n-C16:1) (EC 4.1.1.65), encoded by WP_000226169.1. MetaNetX MNXR84036.
- Glycerol 3-phosphate + Octadecanoyl-ACP (n-C18:0ACP) → 1-octadecanoyl-sn-glycerol 3-phosphate + acyl carrier protein in the cytoplasm. glycerol-3-phosphate acyltransferase (C18:0) (EC 2.3.1.15), encoded by WP_001912332.1 or (OUG_RS06665 and OUG_RS02690). MetaNetX MNXR82926.
- 1-octadecanoyl-sn-glycerol 3-phosphate + Octadecanoyl-ACP (n-C18:0ACP) → acyl carrier protein + 1,2-dioctadecanoyl-sn-glycerol 3-phosphate in the cytoplasm. 1-octadecanoyl-sn-glycerol 3-phosphate O-acyltransferase (n-C18:0) (EC 2.3.1.51), encoded by OUG_RS09815 or WP_000841222.1. MetaNetX MNXR81586.
- Glycerol 3-phosphate + cis-octadec-11-enoyl-[acyl-carrier protein] (n-C18:1) → 1-octadec-11-enoyl-sn-glycerol 3-phosphate + acyl carrier protein in the cytoplasm. glycerol-3-phosphate acyltransferase (C18:1) (EC 2.3.1.15), encoded by WP_001912332.1 or (OUG_RS02690 and OUG_RS06665). MetaNetX MNXR82928.
- 1-octadec-11-enoyl-sn-glycerol 3-phosphate + cis-octadec-11-enoyl-[acyl-carrier protein] (n-C18:1) → acyl carrier protein + 1,2-dioctadec-11-enoyl-sn-glycerol 3-phosphate in the cytoplasm. 1-octadec-7-enoyl-sn-glycerol 3-phosphate O-acyltransferase (n-C18:1) (EC 2.3.1.51), encoded by OUG_RS09815 or WP_000841222.1. MetaNetX MNXR81588.
- CTP + H+ + 1,2-dioctadec-11-enoyl-sn-glycerol 3-phosphate → CDP-1,2-dioctadec-11-enoylglycerol + Diphosphate in the cytoplasm. CDP-diacylglycerol synthetase (n-C18:1) (EC 2.7.7.41), encoded by WP_000656881.1 or OUG_RS06600. MetaNetX MNXR68654.
- CDP-1,2-dioctadec-11-enoylglycerol + H2O → CMP + 2 H+ + 1,2-dioctadec-11-enoyl-sn-glycerol 3-phosphate in the cytoplasm. CDP-Diacylglycerol pyrophostatase (n-C18:1) (EC 3.6.1.26), encoded by OUG_RS05320. MetaNetX MNXR68495.
- CDP-1,2-dioctadec-11-enoylglycerol + Glycerol 3-phosphate → CMP + H+ + Phosphatidylglycerophosphate (dioctadec-11-enoyl, n-C18:1) in the cytoplasm. Phosphatidylglycerol synthase (n-C18:1) (EC 2.7.8.5), encoded by WP_001912538.1 or OUG_RS05545. MetaNetX MNXR69699.
- H2O + Phosphatidylglycerophosphate (dioctadec-11-enoyl, n-C18:1) → Phosphatidylglycerol (dioctadec-11-enoyl, n-C18:1) + phosphate in the cytoplasm. phosphatidylglycerol phosphate phosphatase (n-C18:1) (EC 3.1.3.27), encoded by WP_000357327.1 or OUG_RS04660. MetaNetX MNXR69687.
- CDP-1,2-dioctadec-11-enoylglycerol + L-serine → CMP + H+ + phosphatidylserine (dioctadec-11-enoyl, n-C18:1) in the cytoplasm. Phosphatidylserine syntase (n-C18:1) (EC 2.7.8.8), encoded by WP_001122199.1 or OUG_RS05820. MetaNetX MNXR69818.
- H+ + phosphatidylserine (dioctadec-11-enoyl, n-C18:1) → CO2 + phosphatidylethanolamine (dioctadec-11-enoyl, n-C18:1) in the cytoplasm. Phosphatidylserine decarboxylase (n-C18:1) (EC 4.1.1.65), encoded by WP_000226169.1. MetaNetX MNXR69807.
- fa4coa,Anteiso-C15:0 CoA Anteisopentadecanoyl-CoA + Glycerol 3-phosphate + H+ → 1-anteisopentadecanoyl-sn-glycerol 3-phosphate (12-methyl-tetradecanoyl, anteiso-C15) + CoA in the cytoplasm. anteisopentadecanoyl-glycerol-3-phosphate O-acyltransferase (EC 2.3.1.15), encoded by WP_001912332.1 or (OUG_RS06665 and OUG_RS02690). MetaNetX MNXR28666.